Alcanivorax-pacificus (paromita98/RECONSTRUCTION-OF-GENOME-SCALE-METABOLIC-MODEL): seleno-amino acid detoxification and volatilization III
Organism: Isoalcanivorax pacificus
4 reactions and 2 genes.

- H2O + L-Methionine -> NH3 + MTTL + 2-Oxobutyrate in the cytosol. L-methionine methanethiol-lyase (deaminating;2-oxobutanoate-forming) (EC 4.4.1.11), encoded by NZ_CP004387_1_1842771_1843877 or NZ_CP004387_1_3872890_3871643.
- H2O + Selenomethionine <-> NH3 + 2-Oxobutyrate + Methaneselenol in the cytosol. Selenomethionine methanethiol-lyase (deaminating) (EC 4.4.1.11), encoded by NZ_CP004387_1_1842771_1843877 or NZ_CP004387_1_3872890_3871643.
- L-Methionine <-> MTTL + 2-Aminobut-2-enoate in the cytosol. L-methionine methanethiol-lyase (EC 4.4.1.11), encoded by NZ_CP004387_1_1842771_1843877 or NZ_CP004387_1_3872890_3871643.
- H2O + 2-Aminobut-2-enoate -> NH3 + 2-Oxobutyrate in the cytosol. 2-Aminobut-2-enoate aminohydrolase (spontaneous) (EC 4.4.1.2), encoded by NZ_CP004387_1_1842771_1843877 or NZ_CP004387_1_3872890_3871643.

Genes: NZ_CP004387_1_1842771_1843877, NZ_CP004387_1_3872890_3871643